pyrimidine deoxyribonucleotides biosynthesis from CTP in an organism or community that the file does not name
Subsystem of GCA_025147485.1 (dienerlab/2026_strain_course), a genome-scale metabolic model of an organism or community that the file does not name. It holds 8 reactions and 8 genes.

1. ATP phosphohydrolase (protein-secreting) (rxn00062_c0), EC 7.1.2.2
   H2O + ATP => H+ + ADP + Phosphate  (cytosol)
   Genes: CP102263_1_2804 or CP102263_1_3194 or CP102263_1_2379

2. dCDP nucleotidohydrolase (rxn01221_c0), EC 3.6.1.9, 3.6.1.12, 3.6.1.65
   H2O + dCDP => 2 H+ + Phosphate + dCMP  (cytosol)
   Genes: CP102263_1_1988

3. dCMP aminohydrolase (rxn01217_c0), EC 3.5.4.12
   H+ + H2O + dCMP => NH3 + dUMP  (cytosol)
   Genes: CP102263_1_1732

4. 5,10-Methylenetetrahydrofolate:dUMP C-methyltransferase (rxn01520_c0), EC 2.1.1.45
   5-10-Methylenetetrahydrofolate + dUMP => Dihydrofolate + dTMP  (cytosol)
   Genes: CP102263_1_3720

5. TMDSf (rxn11007_c0), EC 2.1.1.45
   5-10-Methylenetetrahydrofolate + dUMP + FMNH2 <=> H+ + FMN + Tetrahydrofolate + dTMP  (cytosol)
   Genes: CP102263_1_3720

6. ATP:(d)GMP phosphotransferase (rxn01509_c0), EC 2.7.4.8
   H+ + ATP + dGMP <=> ADP + dGDP  (cytosol)
   Genes: CP102263_1_3664

7. ATP:deoxynucleoside-phosphate phosphotransferase (rxn06630_c0), EC 2.7.4.25, 2.7.4.14, 2.7.4.13
   ATP + Deoxynucleoside phosphate <=> ADP + Deoxynucleoside diphosphate  (cytosol)
   Genes: CP102263_1_3734

8. dCMP deaminase (CMP) (rxn10054_c0), EC 3.5.4.12
   H+ + H2O + CMP => NH3 + UMP  (cytosol)
   Genes: CP102263_1_1732

Genes: CP102263_1_2804, CP102263_1_3194, CP102263_1_2379, CP102263_1_1732, CP102263_1_1988, CP102263_1_3664, CP102263_1_3720, CP102263_1_3734